One subsystem of 861.5 (emmamglass/Bacterial_Pathogens_GENRE_Database), a genome-scale metabolic model of Fusobacterium ulcerans: 9 reactions and 10 genes.
The model file names no subsystems; reactions are grouped by the subsystem or pathway that their identifiers have in BiGG, VMH, KEGG or MetaCyc, so a group may be only a fragment of its pathway.
Gene identifiers with a prefix, such as ful:C4N20_10035, appear to be sequence matches in KEGG and can belong to other species.

1. (5-Glutamyl)-peptide:amino-acid 5-glutamyltransferase, EC 2.3.2.2
   R-S-Glutathione + H2O ⇌ R-S-Cysteinylglycine + L-Glutamate  (cytosol)
   Genes: ful:C4N20_10035 or ful:C4N20_10040 or ful:C4N20_09780 or ful:C4N20_00880

2. Glutathione Gamma-Glutamylaminopeptidase, EC 2.3.2.2, 3.4.19.13
   H2O + GSH ⇌ L-Glutamate + Cys-Gly  (cytosol)
   Genes: ful:C4N20_10035 or ful:C4N20_10040 or ful:C4N20_09780 or ful:C4N20_00880

3. Glutathione:L-Amino-Acid 5-Glutamyltransferase, EC 2.3.2.2
   L-Amino acid + GSH ⇌ (5-L-Glutamyl)-L-amino acid + Cys-Gly  (cytosol)
   Genes: ful:C4N20_10035 or ful:C4N20_10040 or ful:C4N20_09780 or ful:C4N20_00880

4. L-cysteinylglycine dipeptidase, EC 3.4.11.1, 3.4.11.2, 3.4.11.23
   H2O + Cys-Gly ⇌ Glycine + L-Cysteine  (cytosol)
   Genes: ful:C4N20_11820 or ful:C4N20_10595

5. Cytosol Aminopeptidase, EC 3.4.11.1, 3.4.11.2, 3.4.11.23
   H2O + R-S-Cysteinylglycine ⇌ R-S-Alanine + Glycine  (cytosol)
   Genes: ful:C4N20_11820 or ful:C4N20_10595

6. GLUTATHIONE PEROXIDASE 6, EC 1.11.1.9
   H2O2 + 2 GSH → 2 H2O + Oxidized glutathione  (cytosol)
   Genes: faa:HMPREF0389_01233 or ful:C4N20_07245

7. Glutathione Reductase (Nadph), EC 1.6.4.2, 1.8.1.7
   NADPH + H+ + Oxidized glutathione ⇌ NADP + 2 GSH  (cytosol)
   Genes: llm:llmg_2331

8. gamma-L-Glutamyl-L-cysteinyl-glycine:spermidine ligase (ADP-forming), EC 6.3.1.8, 6.3.1.9
   Spermidine + ATP + GSH → Glutathionylspermidine + ADP + Phosphate + H+  (cytosol)
   Genes: fpp:FPB0191_02064

9. gamma-L-Glutamyl-L-cysteinyl-glycine:spermidine amidase, EC 3.5.1.-, 3.5.1.78
   H2O + Glutathionylspermidine ⇌ GSH + Spermidine  (cytosol)
   Genes: fpp:FPB0191_02064

Subsystem: Glutathione metabolism